Cysteine and methionine metabolism in Staphylococcus aureus subsp. aureus ST398
Subsystem of 523796.83 (emmamglass/PATHGENN), a genome-scale metabolic model of Staphylococcus aureus subsp. aureus ST398. It holds 25 reactions and 28 genes.
The model file names no subsystems; reactions are grouped by the subsystem or pathway that their identifiers have in BiGG, VMH, KEGG or MetaCyc, so a group may be only a fragment of its pathway.
Identifiers like sug:SAPIG0012 are KEGG genes, often of other species, which seem to stand in for this genome's matching genes.

1. Homoserine O-Succinyltransferase, EC 2.3.1.46
   Succinyl-CoA + L-Homoserine -> O-Succinyl-L-homoserine + CoA  (cytosol)
   Genes: sug:SAPIG0012

2. METBALT-RXN, EC 2.5.1.48, 4.3.1.-
   H2O + O-Succinyl-L-homoserine -> NH3 + Succinate + H+ + 2-Oxobutyrate  (cytosol)
   Genes: sud:ST398NM01_0439

3. O-Succinylhomoserine (Thiol)-Lyase, EC 2.5.1.48, 4.2.99.9
   L-Cysteine + O-Succinyl-L-homoserine -> (2R)-2-azaniumyl-4-{[(2R)-2-azaniumyl-2-carboxylatoethyl]sulfanyl}butanoate + Succinate + H+  (cytosol)
   Genes: sud:ST398NM01_0439

4. Beta-cystathionase, EC 4.4.1.8
   H2O + (2R)-2-azaniumyl-4-{[(2R)-2-azaniumyl-2-carboxylatoethyl]sulfanyl}butanoate -> NH3 + Pyruvate + Homocysteine  (cytosol)
   Genes: sud:ST398NM01_0438 or fia:NA23_01565

5. L-Cystine L-Cysteine-Lyase (Deaminating), EC 4.4.1.1, 4.4.1.8
   L-Cystine + H2O <-> Thiocysteine + NH3 + Pyruvate  (cytosol)
   Genes: sug:SAPIG0526 or sud:ST398NM01_0438 or fia:NA23_01565

6. 5-Methyltetrahydrofolate:L-homocysteine S-methyltransferase, EC 2.1.1.13
   Homocysteine + 5-Methyltetrahydrofolate <-> L-Methionine + Tetrahydrofolate  (cytosol)
   Genes: daa:AKL17_2636 or sagr:SAIL_20510

7. Methionine Adenosyltransferase, EC 2.5.1.6
   H2O + ATP + L-Methionine -> Phosphate + PPi + S-Adenosyl-L-methionine + H+  (cytosol)
   Genes: sam:MW1728

8. DNA (cytosine-5-)-methyltransferase, EC 2.1.1.37
   DNA cytosine + S-Adenosyl-L-methionine <-> DNA 5-methylcytosine + S-Adenosyl-homocysteine + H+  (cytosol)
   Genes: sud:ST398NM01_2546 or ank:AnaeK_3948

9. S-Adenosyl-L-homocysteine homocysteinylribohydrolase, EC 3.2.2.9
   H2O + S-Adenosyl-homocysteine <-> S-Ribosylhomocysteine + Adenine  (cytosol)
   Genes: sug:SAPIG1664

10. 5'-methylthioadenosine nucleosidase, EC 3.2.2.16, 3.2.2.9
   5-Methylthioadenosine + H2O <-> 5-Methylthio-D-ribose + Adenine  (cytosol)
   Genes: sug:SAPIG1664

11. S-(5-deoxy-D-ribos-5-yl)-L-homocysteine homocysteine-lyase[(4S)-4,5-dihydroxypentan-2,3-dione-forming], EC 4.4.1.21
   S-Ribosylhomocysteine -> N-(3-Oxododecanoyl)homoserine lactone + Homocysteine  (cytosol)
   Genes: sau:SA1936

12. 5-Methyltetrahydropteroyltriglutamate---Homocysteine S-Methyltransferase, EC 2.1.1.14
   Homocysteine + 5-Methyltetrahydropteroyltri-L-glutamate -> L-Methionine + Tetrahydropteroyltri-L-glutamate  (cytosol)
   Genes: sud:ST398NM01_0436

13. 2-keto-4-methylthiobutyrate transamination, EC 2.6.1.5, 2.6.1.57
   4-methylthio 2-oxobutyrate + L-Glutamate <-> 2-Oxoglutarate + L-Methionine  (cytosol)
   Genes: sud:ST398NM01_2611 or mdv:C5Q96_00430

14. L-Cysteate:2-oxoglutarate aminotransferase, EC 2.6.1.1
   L-Cysteate + 2-Oxoglutarate <-> 3-Sulfopyruvate + L-Glutamate  (cytosol)
   Genes: tphg:FUT81_09625

15. 3-Sulfino-L-Alanine:2-Oxoglutarate Aminotransferase, EC 2.6.1.1
   3-Sulfinoalanine + 2-Oxoglutarate <-> 3-Sulfinopyruvate + L-Glutamate  (cytosol)
   Genes: tphg:FUT81_09625

16. CGT, EC 2.6.1.1, 2.6.1.3
   L-Glutamate + Mercaptopyruvate <-> 2-Oxoglutarate + L-Cysteine  (cytosol)
   Genes: tphg:FUT81_09625

17. L-Cysteine Hydrogen-Sulfide-Lyase (Deaminating; Pyruvate-Forming), EC 4.1.99.1, 4.4.1.1, 4.4.1.28
   H2O + L-Cysteine -> NH3 + Pyruvate + H+ + H2S  (cytosol)
   Genes: sug:SAPIG0526 or sud:ST398NM01_0438 or fia:NA23_01565

18. Cysteine Synthase, EC 2.5.1.47, 2.5.1.65
   H2S + O-Acetyl-L-serine -> Acetate + L-Cysteine  (cytosol)
   Genes: sesp:BN6_39490 or sau:SA0471 or carc:NY10_1407

19. O-Acetyl-L-Homoserine Succinate-Lyase (Adding Cysteine), EC 2.5.1.48
   L-Cysteine + O-Acetyl-L-homoserine -> Acetate + H+ + Cystathionine  (cytosol)
   Genes: sud:ST398NM01_0439

20. O-Acetyl-L-Homoserine:Hydrogen Sulfide S-(3-Amino-3-Carboxypropyl)Transferase, EC 2.5.1.49, 4.2.99.10
   H2S + O-Acetyl-L-homoserine -> Acetate + Homocysteine  (cytosol)
   Genes: gfe:Gferi_06120

21. L-methionine:oxidized-thioredoxin S-oxidoreductase, EC 1.8.4.13, 1.8.4.14
   H2O + L-Methionine + trdox <-> L-Methionine S-oxide + trdrd  (cytosol)
   Genes: sam:MW1661

22. Acetyl-CoA:L-homoserine O-acetyltransferase, EC 2.3.1.31
   Acetyl-CoA + L-Homoserine -> O-Acetyl-L-homoserine + CoA  (cytosol)
   Genes: sug:SAPIG0012

23. Serine Acetyltransferase, EC 2.3.1.30
   L-Serine + Acetyl-CoA <-> CoA + O-Acetyl-L-serine  (cytosol)
   Genes: cnr:EB819_08515 or mem:Memar_0453 or sah:SaurJH1_0565

24. 3-Mercaptolactate:NAD+ oxidoreductase, EC 1.1.1.27
   3-Mercaptolactate + NAD <-> Mercaptopyruvate + NADH + H+  (cytosol)
   Genes: sam:MW2521 or sau:SA0232

25. L-Serine hydro-lyase (deaminating), EC 4.3.1.17
   L-Serine <-> Dehydroalanine + H2O  (cytosol)
   Genes: sau:SA2318 or sau:SA2319